One subsystem of AGORA2 Streptococcus thermophilus JIM 8232, a genome-scale metabolic model of Streptococcus thermophilus JIM 8232, version 2.01: 8 reactions and 13 genes.

1. 2,2-iminodipropanoate:NAD+ oxidoreductase (L-alanine-forming)
   Alanopine + H2O + NAD+ <-> L-alanine + H+ + NADH + Pyruvate  (cytosol)
   Genes: WP_014621437.1

2. N-(D-1-carboxyethyl)-beta-alanine:NAD+ oxidoreductase(beta-alanine-forming)
   beta-Alanopine + H2O + NAD+ <-> beta-alanine + H+ + NADH + Pyruvate  (cytosol)
   Genes: WP_014621336.1 or STH8232_RS03350

3. beta-Alanyl-N(pai)-methyl-L-histidine hydrolase
   Anserine + H2O <-> 3-Methylhistidine + beta-alanine  (cytosol)
   Genes: STH8232_RS03605

4. N-Acetyl-beta-alanine amidohydrolase
   H2O + N-Acetyl-beta-alanine <-> Acetate + beta-alanine  (cytosol)
   Genes: WP_014608066.1 or STH8232_RS02715

5. Aminobutyraldehyde Dehydrogenase, EC 1.2.1.-, 1.2.1.19, 1.2.1.3
   4-Aminobutanal + H2O + NAD+ -> 4-Aminobutanoate + 2 H+ + NADH  (cytosol)
   Genes: (WP_014608758.1 or WP_014622016.1 or WP_014622017.1) or (STH8232_RS06600 or WP_014621738.1)

6. 4-Aminobutyraldehyde:nad[c]+ oxidoreductase, EC 1.2.1.3
   4-Aminobutanal + H2O + NADP+ <-> 4-Aminobutanoate + 2 H+ + NADPH  (cytosol)
   Genes: WP_014622016.1 or WP_014608758.1 or WP_014622017.1

7. beta-Alanyl-CoA cmmonia-lyase
   beta-Alanyl-CoA <-> H+ + Ammonium + acryloyl-CoA(4-)  (cytosol)
   Genes: argH or STH8232_RS08985

8. Beta-Aminopropion Aldehyde:NAD+ Oxidoreductase
   beta-Aminopropion aldehyde + H2O + NAD+ -> beta-alanine + 2 H+ + NADH  (cytosol)
   Genes: WP_014622017.1 or WP_014622016.1 or WP_014608758.1

Subsystem: Beta-alanine metabolism